One subsystem of AGORA2 Bifidobacterium longum longum CCUG 52486, a genome-scale metabolic model of Bifidobacterium longum longum CCUG 52486, version 2.01: 22 reactions and 23 genes.

reaction | equation | compartment | EC | gene rule | PMID
Methyltransferase | 5 Methyltetrahydropteroyltri L glutamate + S-Adenosyl-L-homocysteine + H+ <-> S-Adenosyl-L-methionine + Tetrahydropteroyltri L glutamate | cytosol | 2.1.1.- | 537937.5.peg.817 | -
Adenosylhomocysteinase | S-Adenosyl-L-homocysteine + H2O <-> Adenosine + L-homocysteine | cytosol | 3.3.1.1 | 537937.5.peg.102 | -
O-Acetyl-L-homoserine acetate-lyase | O-Acetyl-L-homoserine + Reduced thioredoxin + thiosulfate(2-) <-> Acetate + H+ + L-homocysteine + Sulfite + Oxidized thioredoxin | cytosol | 2.5.1.49 | 537937.5.peg.1021 or 537937.5.peg.2036 | -
cysteine synthase (Thiosulfate) | O-Acetyl-L-serine + Reduced thioredoxin + thiosulfate(2-) <-> Acetate + L-cysteine + H+ + Sulfite + Oxidized thioredoxin | cytosol | 2.5.1.47 | 537937.5.peg.145 | -
Cysteine Desulfhydrase | L-cysteine + H2O -> Hydrogen sulfide + Ammonium + Pyruvate | cytosol | 4.4.1.1 | 537937.5.peg.2033 | -
O-acetylhomoserine (thiol)-lyase | O-Acetyl-L-homoserine + Hydrogen sulfide -> Acetate + H+ + L-homocysteine | cytosol | 2.5.1.49 | 537937.5.1021.peg or 537937.5.2036.peg | -
Cystathionine Beta-Synthase | L-homocysteine + L-serine -> L-cystathionine + H2O | cytosol | 4.2.1.22 | 537937.5.145_8.peg | -
Cystathionine G-Lyase | L-cystathionine + H2O -> 2-Oxobutanoate + L-cysteine + Ammonium | cytosol | 4.4.1.1 | 537937.5.peg.2033 | -
O-Acetyl-L-homoserine succinate-lyase (adding cysteine) | O-Acetyl-L-homoserine + L-cysteine -> Acetate + L-cystathionine + H+ | cytosol | 2.5.1.48 | 537937.5.144.peg | -
cystathionine b-lyase | L-cystathionine + H2O -> L-homocysteine + Ammonium + Pyruvate | cytosol | 4.4.1.8 | 537937.5.1861_18.peg | -
5 methyltetrahydropteroyltriglutamate homocysteine S methyltransferase | 5 Methyltetrahydropteroyltri L glutamate + L-homocysteine -> L-methionine + Tetrahydropteroyltri L glutamate | cytosol | 2.1.1.14 | 537937.5.817_18.peg | -
Methionine Adenosyltransferase | ATP + H2O + L-methionine -> S-Adenosyl-L-methionine + phosphate + Diphosphate | cytosol | 2.5.1.6 | 537937.5.peg.1921 | -
L-methionine-S-oxide reductase, reversible | L-Methionine Sulfoxide + Reduced thioredoxin <-> H2O + L-methionine + Oxidized thioredoxin | cytosol | 1.8.4.13, 1.8.4.14 | 537937.5.peg.561 | -
O-succinylhomoserine lyase reversible | L-cysteine + O-Succinyl-L-homoserine <-> L-cystathionine + H+ + Succinate | cytosol | 4.2.99.9 | 537937.5.peg.144 | -
cysteine synthase | O-Acetyl-L-serine + Hydrogen sulfide -> Acetate + L-cysteine + H+ | cytosol | 2.5.1.47 | 537937.5.145_8.peg | -
O-succinylhomoserine lyase (H2S), irreversible | Hydrogen sulfide + O-Succinyl-L-homoserine -> H+ + L-homocysteine + Succinate | cytosol | 4.2.99.9 | 537937.5.peg.144 | -
S-adenosylhomocysteine nucleosidase reversible | S-Adenosyl-L-homocysteine + H2O <-> Adenine + S-Ribosyl-L-homocysteine | cytosol | 3.2.2.9 | 537937.5.peg.314 | -
S-ribosylhomocysteine cleavage enzyme | S-Ribosyl-L-homocysteine -> 4,5-dihydroxy-2,3-pentanedione + L-homocysteine | cytosol | 4.4.1.21 | 537937.5.peg.141 | -
homoserine O-succinyltransferase | L-homoserine + Succinyl-CoA -> CoA + O-Succinyl-L-homoserine | cytosol | 2.3.1.46 | 537937.5.358.peg | -
O-succinylhomoserine lyase (elimination) | H2O + O-Succinyl-L-homoserine -> 2-Oxobutanoate + H+ + Ammonium + Succinate | cytosol | - | 537937.5.peg.144 | -
Serine acetyltransferase (EC 2.3.1.30) | Acetyl-CoA + L-serine -> O-Acetyl-L-serine + CoA | cytosol | 2.3.1.30 | 537937.5.1225_4.peg or 537937.5.1257_4.peg or 537937.5.63_4.peg or 537937.5.64_4.peg | -
L-Serine Ammonia-Lyase Ec:4.3.1.17 | L-serine -> Ammonium + Pyruvate | cytosol | 4.3.1.17 | 537937.5.peg.744 | -

Genes: 537937.5.peg.817, 537937.5.peg.102, 537937.5.peg.314, 537937.5.1021.peg, 537937.5.2036.peg, 537937.5.peg.1021, 537937.5.peg.2036, 537937.5.peg.2033, 537937.5.145_8.peg, 537937.5.peg.145, 537937.5.1861_18.peg, 537937.5.358.peg, 537937.5.peg.1921, 537937.5.144.peg, 537937.5.peg.561, 537937.5.817_18.peg, 537937.5.peg.141, 537937.5.1225_4.peg, 537937.5.1257_4.peg, 537937.5.63_4.peg, 537937.5.64_4.peg, 537937.5.peg.144, 537937.5.peg.744

Subsystem: Methionine and cysteine metabolism